# Cardiolipin Biosynthesis CL(10:0(3-OH)/16:0/10:0(3-OH)/16:0) (SMP0669042)

Organism: Escherichia coli (strain SMS-3-5 / SECEC)
Category: Metabolite Pathway / Metabolic
Propagated by homology from SMP0641353

## Description
Phospholipids are membrane components in E. coli. The major phospholipids of E. coli are phosphatidylethanolamine, phosphatidylglycerol, and cardiolipin. All phospholipids contain sn-glycerol-3-phosphate esterified with fatty acids at the sn-1 and sn-2 positions. The reaction starts from a glycerone phosphate (dihydroxyacetone phosphate) produced in glycolysis. The glycerone phosphate is transformed into an sn-glycerol 3-phosphate (glycerol 3 phosphate) by NADPH-driven glycerol-3-phosphate dehydrogenase. sn-Glycerol 3-phosphate is transformed to a 1-acyl-sn-glycerol 3-phosphate (lysophosphatidic acid). This can be achieved by an sn-glycerol-3-phosphate acyltransferase that interacts either with a long-chain acyl-CoA or with an acyl-[acp]. The 1-acyl-sn-glycerol 3-phosphate is transformed into a 1,2-diacyl-sn-glycerol 3-phosphate (phosphatidic acid) through a 1-acylglycerol-3-phosphate O-acyltransferase. This compound is then converted into a CPD-diacylglycerol through a CTP phosphatidate cytididyltransferase. CPD-diacylglycerol can be transformed either into an L-1-phosphatidylserine or an L-1-phosphatidylglycerol-phosphate through a phosphatidylserine synthase or a phosphatidylglycerophosphate synthase, respectively. The L-1-phosphatidylserine transforms into L-1-phosphatidylethanolamine through a phosphatidylserine decarboxylase. On the other hand, L-1-phosphatidylglycerol-phosphate gets transformed into an L-1-phosphatidyl-glycerol through a phosphatidylglycerophosphatase. These 2 products combine to produce a cardiolipin and an ethanolamine. The L-1 phosphatidyl-glycerol can also interact with cardiolipin synthase resulting in a glycerol and a cardiolipin.

## References
PMID 18708504